Cardiolipin Biosynthesis CL(a-15:0/i-16:0/21:0/a-25:0) (SMP0568336)

Organism: Bos taurus
Category: Metabolite Pathway / Metabolic
Propagated by homology from SMP0441249

Description:
Cardiolipin (CL) is an important component of the inner mitochondrial membrane where it constitutes about 20% of the total lipid composition. It is essential for the optimal function of numerous enzymes that are involved in mitochondrial energy metabolism (Wikipedia). Cardiolipin biosynthesis occurs mainly in the mitochondria, but there also exists an alternative synthesis route for CDP-diacylglycerol that takes place in the endoplasmic reticulum. This second route may supplement this pathway. All membrane-localized enzymes are coloured dark green in the image. First, dihydroxyacetone phosphate (or glycerone phosphate) from glycolysis is used by the cytosolic enzyme glycerol-3-phosphate dehydrogenase [NAD(+)] to synthesize sn-glycerol 3-phosphate. Second, the mitochondrial outer membrane enzyme glycerol-3-phosphate acyltransferase esterifies an acyl-group to the sn-1 position of sn-glycerol 3-phosphate to form 1-acyl-sn-glycerol 3-phosphate (lysophosphatidic acid or LPA). Third, the enzyme 1-acyl-sn-glycerol-3-phosphate acyltransferase converts LPA into phosphatidic acid (PA or 1,2-diacyl-sn-glycerol 3-phosphate) by esterifying an acyl-group to the sn-2 position of the glycerol backbone. PA is then transferred to the inner mitochondrial membrane to continue cardiolipin synthesis. Fourth, magnesium-dependent phosphatidate cytidylyltransferase catalyzes the conversion of PA into CDP-diacylglycerol. Fifth, CDP-diacylglycerol--glycerol-3-phosphate 3-phosphatidyltransferase synthesizes phosphatidylglycerophosphate (PGP). Sixth, phosphatidylglycerophosphatase and protein-tyrosine phosphatase dephosphorylates PGP to form phosphatidylglycerol (PG). Last, cardiolipin synthase catalyzes the synthesis of cardiolipin by transferring a phosphatidyl group from a second CDP-diacylglycerol to PG. It requires a divalent metal cation cofactor.

Reactions among these elements:
1. Dihydroxyacetone phosphate + NADH => Glycerol 3-phosphate + NAD; catalyst: Glycerol-3-phosphate dehydrogenase [NAD(+)], cytoplasmic (GPD1)

Proteins:
Glycerol-3-phosphate dehydrogenase [NAD(+)], cytoplasmic (GPD1, Q5EA88); Glycerol-3-phosphate dehydrogenase [NAD(+)], cytoplasmic (GPD1, Q2HJE6); Phosphatidate cytidylyltransferase 2 (CDS2, A0JNC1); CDP-diacylglycerol--glycerol-3-phosphate 3-phosphatidyltransferase, mitochondrial (PGS1, Q2KJ28); Glycerol-3-phosphate acyltransferase; 1-Acyl-sn-glycerol-3-phosphate acyltransferase epsilon; Phosphatidylglycerophosphatase and protein-tyrosine phosphatase 1; Cardiolipin synthase

Genes in the diagram:
GPAM, AGPAT4, PTPMT1, CRLS1

Metabolites:
Anteisopentadecanoyl-CoA; CDP-DG(a-15:0/i-16:0); Coenzyme A; Cytidine monophosphate; Cytidine triphosphate; Dihydroxyacetone phosphate; Glycerol 3-phosphate; Hydrogen Ion; Isohexadecanoyl-CoA; NAD; NADH; PG(16:0/16:0); Phosphate; Pyrophosphate; Water

References:
PMID 16305752, PMID 16276094, PMID 19393038